S100_minglc_871_04-11-2021 (andreas-wagner-uzh/community-assembly-2022): Pantothenate and CoA biosynthesis
Organism: an organism or community that the file does not name
4 reactions.
The model file names no subsystems; reactions are grouped by the subsystem or pathway that their identifiers have in BiGG, VMH, KEGG or MetaCyc, so a group may be only a fragment of its pathway.

reaction | equation | compartment | EC | gene rule | PMID
R03036: Dephospho-CoA nucleotidohydrolase | H2O + dpcoa <=> AMP + pan4p | cytosol | - | - | -
R03051: 2,3-Dihydroxy-3-methylbutanoate:NADP+ oxidoreductase (isomerizing) | NADPH + H+ + ALCTT => NADP + 2,3-Dihydroxy-isovalerate | cytosol | - | - | -
R01209: 2,3-Dihydroxy-3-methylbutanoate hydro-lyase | 2,3-Dihydroxy-isovalerate => H2O + 3mob | cytosol | - | - | -
R04230: (R)-4'-Phosphopantothenate:L-cysteine ligase | ATP + L-Cysteine + 4-phosphopantothenate => PPi + AMP + (R)-4'-Phosphopantothenoyl-L-cysteine | cytosol | - | - | -